# Cardiolipin Biosynthesis CL(a-13:0/a-13:0/i-14:0/i-22:0)[rac] (SMP0588922)

Organism: Rattus norvegicus
Category: Metabolite Pathway / Metabolic
Propagated by homology from SMP0356316

## Summary
Cardiolipin (CL) is an important component of the inner mitochondrial membrane where it constitutes about 20% of the total lipid composition. It is essential for the optimal function of numerous enzymes that are involved in mitochondrial energy metabolism (Wikipedia). Cardiolipin biosynthesis occurs mainly in the mitochondria, but there also exists an alternative synthesis route for CDP-diacylglycerol that takes place in the endoplasmic reticulum. This second route may supplement this pathway. All membrane-localized enzymes are coloured dark green in the image. First, dihydroxyacetone phosphate (or glycerone phosphate) from glycolysis is used by the cytosolic enzyme glycerol-3-phosphate dehydrogenase [NAD(+)] to synthesize sn-glycerol 3-phosphate. Second, the mitochondrial outer membrane enzyme glycerol-3-phosphate acyltransferase esterifies an acyl-group to the sn-1 position of sn-glycerol 3-phosphate to form 1-acyl-sn-glycerol 3-phosphate (lysophosphatidic acid or LPA). Third, the enzyme 1-acyl-sn-glycerol-3-phosphate acyltransferase converts LPA into phosphatidic acid (PA or 1,2-diacyl-sn-glycerol 3-phosphate) by esterifying an acyl-group to the sn-2 position of the glycerol backbone. PA is then transferred to the inner mitochondrial membrane to continue cardiolipin synthesis. Fourth, magnesium-dependent phosphatidate cytidylyltransferase catalyzes the conversion of PA into CDP-diacylglycerol. Fifth, CDP-diacylglycerol--glycerol-3-phosphate 3-phosphatidyltransferase synthesizes phosphatidylglycerophosphate (PGP). Sixth, phosphatidylglycerophosphatase and protein-tyrosine phosphatase dephosphorylates PGP to form phosphatidylglycerol (PG). Last, cardiolipin synthase catalyzes the synthesis of cardiolipin by transferring a phosphatidyl group from a second CDP-diacylglycerol to PG. It requires a divalent metal cation cofactor.

## References
PMID 15057822, PMID 22673903, PMID 15489334, PMID 15632090